filtered-Reactions.tbl (DriesClose/Validation-PaRMMoSaHN): tetracenomycin C biosynthesis
Organism: an organism or community that the file does not name
3 reactions and 1 gene.

1. malonyl-CoA carboxy-lyase (acetyl-CoA-forming) (rxn00174_c0), EC 4.1.1.9
   H+ + Malonyl-CoA => CO2 + Acetyl-CoA  (cytosol)
   Genes: MAHDIM_04625

2. Methylmalonyl-CoA carboxy-lyase (rxn03674_c0), EC 4.1.1.9
   Methylmalonyl-CoA => CO2 + Propionyl-CoA  (cytosol)
   Genes: MAHDIM_04625

3. methylmalonyl-CoA carboxy-lyase (rxn15539_c0), EC 4.1.1.9
   H+ + L-methylmalonyl-CoA => CO2 + Propionyl-CoA  (cytosol)
   Genes: MAHDIM_04625